One subsystem of fumarateaerobicNH4 (SBRG/MetPath), a genome-scale metabolic model of Escherichia coli str. K-12 substr. MG1655: 40 reactions and 41 genes.

reaction | equation | compartment | EC | gene rule | PMID
Acetylornithine deacetylase | N2-Acetyl-L-ornithine + H2O => Acetate + Ornithine | cytosol | 3.5.1.14, 3.5.1.16 | argE | -
Ornithine carbamoyltransferase | Carbamoyl phosphate + Ornithine <=> L-Citrulline + H+ + Phosphate | cytosol | 2.1.3.3 | argI or argF | -
Argininosuccinate synthase | L-Aspartate + ATP + L-Citrulline => AMP + N(omega)-(L-Arginino)succinate + H+ + Diphosphate | cytosol | 6.3.4.5 | argG | -
Argininosuccinate lyase | N(omega)-(L-Arginino)succinate <=> L-Arginine + Fumarate | cytosol | 4.3.2.1 | argH | -
Arginine decarboxylase | L-Arginine + H+ => Agmatine + CO2 | cytosol | 4.1.1.19 | adiA | -
Agmatinase | Agmatine + H2O => Putrescine + Urea | cytosol | 3.5.3.11 | speB | -
Putrescine Transaminase | 2-Oxoglutarate + Putrescine => 4-Aminobutanal + L-Glutamate | cytosol | 2.6.1.29, 2.6.1.82 | patA | -
Aminobutyraldehyde dehydrogenase | 4-Aminobutanal + H2O + NAD+ => 4-Aminobutanoate + 2 H+ + NADH | cytosol | 1.2.1.-, 1.2.1.19, 1.2.1.3 | patD | -
4-aminobutyrate transaminase | 4-Aminobutanoate + 2-Oxoglutarate => L-Glutamate + Succinic semialdehyde | cytosol | 2.6.1.19 | gabT or puuE | -
N-acetylglutamate synthase | Acetyl-CoA + L-Glutamate => N-Acetyl-L-glutamate + CoA + H+ | cytosol | 2.3.1.1 | argA | -
Acetylglutamate kinase | N-Acetyl-L-glutamate + ATP => N-Acetyl-L-glutamyl 5-phosphate + ADP | cytosol | 2.7.2.8 | argB | -
N-acetyl-g-glutamyl-phosphate reductase | N-Acetyl-L-glutamate 5-semialdehyde + NADP+ + Phosphate <=> N-Acetyl-L-glutamyl 5-phosphate + H+ + NADPH | cytosol | 1.2.1.38 | argC | -
Acetylornithine transaminase | N2-Acetyl-L-ornithine + 2-Oxoglutarate <=> N-Acetyl-L-glutamate 5-semialdehyde + L-Glutamate | cytosol | 2.6.1.11 | astC or argD | -
N-acetylornithine deacetylase | N-Acetyl-L-glutamate 5-semialdehyde + H2O => Acetate + L-Glutamate 5-semialdehyde | cytosol | - | argE | -
L-glutamate 5-semialdehyde dehydratase (spontaneous) | L-Glutamate 5-semialdehyde => 1-Pyrroline-5-carboxylate + H+ + H2O | cytosol | - | none (spontaneous) | -
1-pyrroline-5-carboxylate dehydrogenase | 1-Pyrroline-5-carboxylate + 2 H2O + NAD+ => L-Glutamate + H+ + NADH | cytosol | 1.2.1.88, 1.5.1.12 | putA | -
Glutamate 5-kinase | ATP + L-Glutamate => ADP + L-Glutamate 5-phosphate | cytosol | 2.7.2.11 | proB | -
Glutamate-5-semialdehyde dehydrogenase | L-Glutamate 5-phosphate + H+ + NADPH => L-Glutamate 5-semialdehyde + NADP+ + Phosphate | cytosol | 1.2.1.41 | proA | -
Pyrroline-5-carboxylate reductase | 1-Pyrroline-5-carboxylate + 2 H+ + NADPH => NADP+ + L-Proline | cytosol | 1.5.1.2 | proC | -
Proline dehydrogenase | FAD + L-Proline => 1-Pyrroline-5-carboxylate + FADH2 + H+ | cytosol | 1.5.-.-, 1.5.99.8 | putA | -
Gamma-hydroxybutyrate dehydrogenase (NADH) | H+ + NADH + Succinic semialdehyde <=> Gamma-hydroxybutyrate + NAD+ | cytosol | 1.1.1.61 | yihU | -
Succinate-semialdehyde dehydrogenase (NAD) | H2O + NAD+ + Succinic semialdehyde => 2 H+ + NADH + Succinate | cytosol | 1.2.1.16, 1.2.1.24 | sad | -
Succinate-semialdehyde dehydrogenase (NADP) | H2O + NADP+ + Succinic semialdehyde => 2 H+ + NADPH + Succinate | cytosol | 1.2.1.16, 1.2.1.79 | gabD or sad | -
Spermidine synthase | S-Adenosylmethioninamine + Putrescine => 5-Methylthioadenosine + H+ + Spermidine | cytosol | 2.5.1.16 | speE | -
Methylthioadenosine nucleosidase | 5-Methylthioadenosine + H2O => 5-Methylthio-D-ribose + Adenine | cytosol | 3.2.2.16, 3.2.2.9 | mtn | -
Glutathionylspermidine synthetase | ATP + Reduced glutathione + Spermidine => ADP + Glutathionylspermidine + H+ + Phosphate | cytosol | 6.3.1.8, 6.3.1.9 | gss | -
Glutathionylspermidine amidase | Glutathionylspermidine + H2O => Reduced glutathione + Spermidine | cytosol | 3.5.1.-, 3.5.1.78 | gss | -
Spermidine acetyltransferase | Acetyl-CoA + Spermidine => N1-Acetylspermidine + CoA + H+ | cytosol | 2.3.1.57 | speG | -
Spermidine acetyltransferase (N8) | Acetyl-CoA + Spermidine => CoA + H+ + N8-Acetylspermidine | cytosol | 2.3.1.57, 2.6.1.29 | speG | -
Arginine succinyltransferase | L-Arginine + Succinyl-CoA => CoA + H+ + N2-Succinyl-L-arginine | cytosol | 2.3.1.109 | astA | -
Succinylarginine dihydrolase | 2 H+ + 2 H2O + N2-Succinyl-L-arginine => CO2 + 2 Ammonium + N2-Succinyl-L-ornithine | cytosol | 3.5.3.23 | astB | -
Succinylornithine transaminase | 2-Oxoglutarate + N2-Succinyl-L-ornithine => L-Glutamate + N2-Succinyl-L-glutamate 5-semialdehyde | cytosol | 2.6.1.81 | astC | -
Succinylglutamic semialdehyde dehydrogenase | H2O + NAD+ + N2-Succinyl-L-glutamate 5-semialdehyde => 2 H+ + NADH + N2-Succinyl-L-glutamate | cytosol | 1.2.1.71 | astD | -
Succinylglutamate desuccinylase | H2O + N2-Succinyl-L-glutamate => L-Glutamate + Succinate | cytosol | 3.5.1.96 | astE | -
Ornithine Decarboxylase | H+ + Ornithine => CO2 + Putrescine | cytosol | 4.1.1.17 | speC or speF | -
Adenosylmethionine decarboxylase | S-Adenosyl-L-methionine + H+ => S-Adenosylmethioninamine + CO2 | cytosol | 4.1.1.50 | speD | -
Aminopropylcadaverine synthase | 1,5-Diaminopentane + S-Adenosylmethioninamine => 5-Methylthioadenosine + H+ + N-3-aminopropyl-1,5-diaminopentane | cytosol | 2.5.1, 2.5.1.16 | speE | -
Aminopeptidase (pro-gly) | H2O + L-Prolinylglycine => Glycine + L-Proline | cytosol | - | pepA or pepD or pepB or pepN | -
Arginine decarboxylase | L-Arginine + H+ => Agmatine + CO2 | periplasm | 4.1.1.19 | speA | -
Carbamoyl-phosphate synthase (glutamine-hydrolysing) | 2 ATP + L-Glutamine + H2O + Bicarbonate => 2 ADP + Carbamoyl phosphate + L-Glutamate + 2 H+ + Phosphate | cytosol | 6.3.5.5 | carA and carB | -

Subsystem: Arginine and Proline Metabolism